A KEGG organism pathway
Organism: Chlamydia trachomatis L3/404/LN (Prokaryotes > Bacteria > Chlamydiota > Chlamydia)
Genes are placed on KEGG's reference pathway by orthology. The organism may not use every step.

Reactions
  L-Glutamate => L-Glutamyl-tRNA(Glu). tRNA(Glu) + L-Glutamate + ATP <=> L-Glutamyl-tRNA(Glu) + Diphosphate + AMP (R05578, EC 6.1.1.17). Catalysed by glutamyl-tRNA synthetase: L3404_00465.

Other genes on the map
  L3404_00181: tRNA-Ala [K14218]
  L3404_00669: tRNA-Ala [K14218]
  L3404_00490: tRNA-Arg [K14219]
  L3404_00633: tRNA-Arg [K14219]
  L3404_00690: tRNA-Arg [K14219]
  L3404_00039: tRNA-Asn [K14220]
  L3404_00225: tRNA-Asp [K14221]
  L3404_00803: tRNA-Cys [K14222]
  L3404_00846: tRNA-Gln [K14223]
  L3404_00714: tRNA-Glu [K14224]
  L3404_00719: tRNA-Gly [K14225]
  L3404_00747: tRNA-Gly [K14225]
  L3404_00780: tRNA-His [K14226]
  L3404_00180: tRNA-Ile [K14227]
  L3404_00486: tRNA-Leu [K14228]
  L3404_00494: tRNA-Leu [K14228]
  L3404_00530: tRNA-Leu [K14228]
  L3404_00566: tRNA-Ser [K14228]
  L3404_00920: tRNA-Leu [K14228]
  L3404_00713: tRNA-Lys [K14229]
  L3404_00209: tRNA-Met [K14230]
  L3404_00210: tRNA-Met [K14230]
  L3404_00336: tRNA-Met [K14230]
  L3404_00437: tRNA-Phe [K14231]
  L3404_00062: tRNA-Pro [K14232]
  L3404_00663: tRNA-Pro [K14232]
  L3404_00369: tRNA-Ser [K14233]
  L3404_00430: tRNA-Ser [K14233]
  L3404_00522: tRNA-Ser [K14233]
  L3404_00889: tRNA-Ser [K14233]
  L3404_00144: tRNA-Thr [K14234]
  L3404_00329: tRNA-Thr [K14234]
  L3404_00710: tRNA-Thr [K14234]
  L3404_00327: tRNA-Trp [K14235]
  L3404_00145: tRNA-Tyr [K14236]
  L3404_00226: tRNA-Val [K14237]
  L3404_00881: tRNA-Val [K14237]
  L3404_00004: aspartyl/glutamyl-tRNA amidotransferase subunit
  L3404_00005: aspartyl/glutamyl-tRNA amidotransferase subunit
  L3404_00003: aspartyl/glutamyl-tRNA amidotransferase subunit

This pathway is Aminoacyl-tRNA biosynthesis - Chlamydia trachomatis L3/404/LN.
KEGG pathway ctrn00970
Class: Genetic Information Processing > Translation
